One subsystem of CLaspsy62_BM7 (cristalzucsd/Liberibacter), a genome-scale metabolic model of an organism or community that the file does not name: 14 reactions and 16 genes.

1. Arabinose modified core oligosaccharide lipid A transport via ABC system (periplasm to extracellular)
   ATP + H2O + 4-Amino-4-deoxy-L-arabinose modified core oligosaccharide lipid A → H+ + ADP + Phosphate + 4-Amino-4-deoxy-L-arabinose modified core oligosaccharide lipid A  (unknownCompartment1)
   Genes: (VBICanLib130745_0302 and VBICanLib130745_0501) or VBICanLib130745_0715 or VBICanLib130745_0019 or VBICanLib130745_0541

2. Core oligosaccharide lipid A diphosphate transport via ABC system (periplasm to extracellular)
   ATP + H2O + Core oligosaccharide lipid A diphosphate → H+ + ADP + Phosphate + Core oligosaccharide lipid A diphosphate  (unknownCompartment1)
   Genes: VBICanLib130745_0302 and VBICanLib130745_0500 and VBICanLib130745_0501

3. Core oligosaccharide lipid A transport via ABC system (periplasm)
   ATP + H2O + Core oligosaccharide lipid A → H+ + ADP + Phosphate + Core oligosaccharide lipid A  (unknownCompartment1)
   Genes: VBICanLib130745_0332 and VBICanLib130745_0352

4. Core oligosaccharide lipid A transport via ABC system (periplasm to extracellular)
   ATP + H2O + Core oligosaccharide lipid A → H+ + ADP + Phosphate + Core oligosaccharide lipid A  (unknownCompartment1)
   Genes: VBICanLib130745_0302 and VBICanLib130745_0500 and VBICanLib130745_0501

5. Enterobacterial common antigen (x4) core oligosaccharide lipid A transport via ABC system (periplasm to extracellular)
   ATP + H2O + (enterobacterial common antigen)x4 core oligosaccharide lipid A → H+ + ADP + Phosphate + (enterobacterial common antigen)x4 core oligosaccharide lipid A  (unknownCompartment1)
   Genes: VBICanLib130745_0500 and VBICanLib130745_0517 and VBICanLib130745_0501 and VBICanLib130745_0302

6. Phosphoethanolamine lipid A transport via ABC system (periplasm to extracellular)
   ATP + H2O + Phosphoethanolamine KDO(2)-lipid (A) → H+ + ADP + Phosphate + Phosphoethanolamine KDO(2)-lipid (A)  (unknownCompartment1)
   Genes: VBICanLib130745_0501 and VBICanLib130745_0302 and VBICanLib130745_0500

7. KDO(2)-lipid IV A transport via ABC system (periplasm to extracellular)
   ATP + H2O + KDO(2)-lipid IV(A) → H+ + ADP + Phosphate + KDO(2)-lipid IV(A)  (unknownCompartment1)
   Genes: VBICanLib130745_0850

8. 3-deoxy -D-manno-octulosonic -acid 8-phosphate synthase, EC 2.5.1.55
   H2O + Phosphoenolpyruvate + D-Arabinose 5-phosphate → Phosphate + 3-Deoxy-D-manno-octulosonate 8-phosphate  (unknownCompartment1)
   Genes: VBICanLib130745_0575

9. Lipid (cold) A transport via ABC system (periplasm)
   ATP + H2O + Cold adapted KDO(2)-lipid (A) → H+ + ADP + Phosphate + Cold adapted KDO(2)-lipid (A)  (unknownCompartment1)
   Genes: VBICanLib130745_0081

10. Cold lipid A transport via ABC system (periplasm to extracellular)
   ATP + H2O + Cold adapted KDO(2)-lipid (A) → H+ + ADP + Phosphate + Cold adapted KDO(2)-lipid (A)  (unknownCompartment1)
   Genes: VBICanLib130745_0517 and VBICanLib130745_0302 and VBICanLib130745_0501 and VBICanLib130745_0500 and VBICanLib130745_0304 and VBICanLib130745_0361

11. Lipid A transport via ABC system (periplasm)
   ATP + H2O + KDO(2)-lipid (A) → H+ + ADP + Phosphate + KDO(2)-lipid (A)  (unknownCompartment1)
   Genes: VBICanLib130745_0081

12. Lipid A transport via ABC system (periplasm to extracellular)
   ATP + H2O + KDO(2)-lipid (A) → H+ + ADP + Phosphate + KDO(2)-lipid (A)  (unknownCompartment1)
   Genes: VBICanLib130745_0850

13. O16 antigen (x4) core oligosaccharide lipid A transport via ABC system (periplasm to extracellular)
   ATP + H2O + (O16 antigen)x4 core oligosaccharide lipid A → H+ + ADP + Phosphate + (O16 antigen)x4 core oligosaccharide lipid A  (unknownCompartment1)
   Genes: VBICanLib130745_0499 and VBICanLib130745_0500 and VBICanLib130745_0501

14. UDP-N-acetylglucosamine acyltransferase, EC 2.3.1.129
   (R)-3-Hydroxytetradecanoyl-[acyl-carrier protein] + UDP-N-acetyl-D-glucosamine ⇌ Acyl carrier protein + UDP-3-O-(3-hydroxytetradecanoyl)-N-acetylglucosamine  (unknownCompartment1)
   Genes: VBICanLib130745_0591

Subsystem: Lipopolysaccharide Biosynthesis / Recycling